One subsystem of BiGGr 562_29111, a genome-scale metabolic model of Escherichia coli (genome 562.29111): 39 reactions and 21 genes.
The model file names no subsystems; reactions are grouped by the subsystem or pathway that their identifiers have in BiGG, VMH, KEGG or MetaCyc, so a group may be only a fragment of its pathway.

- guanine [extracellular space] <=> guanine [periplasm]. Guanine transport via diffusion (extracellular to periplasm), encoded by GABKBJOC_03629.
- inosine [extracellular space] <=> inosine [periplasm]. inosine transport via diffusion (extracellular to periplasm), encoded by GABKBJOC_03629.
- maltose [extracellular space] => maltose [periplasm]. maltoseMaltotriose transport via diffusion (extracellular to periplasm) irreversible, encoded by GABKBJOC_02692.
- 2'-deoxyuridine [extracellular space] <=> 2'-deoxyuridine [periplasm]. deoxyuridine transport via diffusion (extracellular to periplasm), encoded by GABKBJOC_03629.
- aerobactinate(3-) [periplasm] + hydron [periplasm] => aerobactinate(3-) [extracellular space] + hydron [cytosol]. aerobactin secretion (to extracellular), no gene assigned.
- uridine [extracellular space] <=> uridine [periplasm]. uridine transport via diffusion (extracellular to periplasm), encoded by GABKBJOC_03629.
- ferroheme b(2-) [periplasm] => ferroheme b(2-) [extracellular space]. protoheme transport irreversible out via diffusion (periplasm to extracellular), no gene assigned.
- dodecanoate [extracellular space] => dodecanoate [periplasm]. Fatty acid (dodecanoate) transport via facilitated irreversible diffusion (extracellular to periplasm), encoded by GABKBJOC_00725.
- tetradecanoate [extracellular space] => tetradecanoate [periplasm]. Tetradecanoate transport via facilitated irreversible diffusion (extracellular to periplasm), encoded by GABKBJOC_00725.
- hexadecanoate [extracellular space] => hexadecanoate [periplasm]. Hexadecanoate transport via facilitated irreversible diffusion (extracellular to periplasm), encoded by GABKBJOC_00725.
- octadecanoate [extracellular space] => octadecanoate [periplasm]. Octadecanoate transport via facilitated irreversible diffusion (extracellular to periplasm), encoded by GABKBJOC_00725.
- oleate [extracellular space] => oleate [periplasm]. Octadecenoate (n-C18:1) transport via facilitated irreversible diffusion (extracellular to periplasm), encoded by GABKBJOC_00725.
- adenosine [extracellular space] <=> adenosine [periplasm]. adenosine transport via diffusion (extracellular to periplasm), encoded by GABKBJOC_03629.
- 2'-deoxyadenosine [extracellular space] <=> 2'-deoxyadenosine [periplasm]. deoxyadenosine transport via diffusion (extracellular to periplasm), encoded by GABKBJOC_03629.
- 2'-deoxycytidine [extracellular space] <=> 2'-deoxycytidine [periplasm]. deoxycytidine transport via diffusion (extracellular to periplasm), encoded by GABKBJOC_03629.
- N-acetyl-beta-neuraminate [extracellular space] <=> N-acetyl-beta-neuraminate [periplasm]. N-acetylneuraminate transport via diffusion (extracellular to periplasm), encoded by GABKBJOC_03058 or GABKBJOC_04299 or GABKBJOC_00537.
- copper(1+) [cytosol] + hydron [extracellular space] => copper(1+) [extracellular space] + hydron [cytosol]. copper transport out via proton antiport, encoded by GABKBJOC_03842 and GABKBJOC_03844 and GABKBJOC_03843 and GABKBJOC_03845.
- myristoleate [extracellular space] => myristoleate [periplasm]. Tetradecenoate transport via facilitated irreversible diffusion (extracellular to periplasm), encoded by GABKBJOC_00725.
- palmitoleate [extracellular space] => palmitoleate [periplasm]. Hexadecenoate transport via facilitated irreversible diffusion (extracellular to periplasm), encoded by GABKBJOC_00725.
- myo-inositol hexakisphosphate(12-) [extracellular space] => myo-inositol hexakisphosphate(12-) [periplasm]. myo-inositol phosphate transport via diffusion (extracellular to periplasm), no gene assigned.
- chloramphenicol [periplasm] + hydron [periplasm] => chloramphenicol [extracellular space] + hydron [cytosol]. Chloramphenicol transport via TolC system, encoded by (GABKBJOC_03683 and GABKBJOC_01538 and GABKBJOC_00927) or (GABKBJOC_03683 and GABKBJOC_01538 and GABKBJOC_03682).
- hydron [periplasm] + minocycline zwitterion [periplasm] => hydron [cytosol] + minocycline zwitterion [extracellular space]. Minocycline transport via TolC system, encoded by (GABKBJOC_03683 and GABKBJOC_01538 and GABKBJOC_00927) or (GABKBJOC_03683 and GABKBJOC_01538 and GABKBJOC_03682).
- doxorubicin [periplasm] + hydron [periplasm] => doxorubicin [extracellular space] + hydron [cytosol]. Doxorubicin transport via TolC system, encoded by (GABKBJOC_03683 and GABKBJOC_01538 and GABKBJOC_03682) or (GABKBJOC_03683 and GABKBJOC_01538 and GABKBJOC_00927).
- hydron [periplasm] + tetracycline zwitterion [periplasm] => hydron [cytosol] + tetracycline zwitterion [extracellular space]. Tetracycline transport via TolC system, encoded by (GABKBJOC_03683 and GABKBJOC_01538 and GABKBJOC_00927) or (GABKBJOC_03683 and GABKBJOC_01538 and GABKBJOC_03682).
- methane [extracellular space] <=> methane [periplasm]. Methane Transport(extracellular via diffusion), no gene assigned.
- 3-sulfopropanediol(1-) [extracellular space] <=> 3-sulfopropanediol(1-) [periplasm]. 2,3-dihydroxypropane 1-sulfonate transport via diffusion, encoded by GABKBJOC_02220.
- 2-deoxy-D-glucopyranose [extracellular space] <=> 2-deoxy-D-glucopyranose [periplasm]. 2-Deoxy-D-glucose transport via diffusion (extracellular), encoded by GABKBJOC_05383 or GABKBJOC_03474 or GABKBJOC_00537 or GABKBJOC_04299.
- 6-sulfo-alpha-D-quinovose(1-) [extracellular space] <=> 6-sulfo-alpha-D-quinovose(1-) [periplasm]. sulphoquinovose transport via diffusion, encoded by GABKBJOC_02220.
- cob(I)alamin(1-) [extracellular space] + hydron [periplasm] => cob(I)alamin(1-) [periplasm] + hydron [cytosol]. Cob(1)alamin transport via ton system (extermal), encoded by GABKBJOC_04814 and GABKBJOC_01512 and GABKBJOC_01513 and GABKBJOC_02610.
- cobinamide [extracellular space] + hydron [periplasm] => cobinamide [periplasm] + hydron [cytosol]. Cobinamide transport via ton system (extermal), encoded by GABKBJOC_04814 and GABKBJOC_01512 and GABKBJOC_01513 and GABKBJOC_02610.
- (2R,4S)-2-methyltetrahydrofuran-2,3,3,4-tetrol [extracellular space] <=> (2R,4S)-2-methyltetrahydrofuran-2,3,3,4-tetrol [periplasm]. Ai2 transport, outer membrane, encoded by GABKBJOC_00537 or GABKBJOC_04299 or GABKBJOC_03474 or GABKBJOC_05383.
- caesium(1+) [extracellular space] <=> caesium(1+) [periplasm]. cesium transport via diffusion, encoded by GABKBJOC_04299 or GABKBJOC_00537 or GABKBJOC_03474 or GABKBJOC_05383.
- cobamamide [extracellular space] + hydron [periplasm] => cobamamide [periplasm] + hydron [cytosol]. Adenosylcobalimin transport via ton system (extermal), encoded by GABKBJOC_04814 and GABKBJOC_01512 and GABKBJOC_01513 and GABKBJOC_02610.
- methylphosphonate(1-) [extracellular space] <=> methylphosphonate(1-) [periplasm]. methylphosphonic acid transport via diffusion (extracellular to periplasm), encoded by GABKBJOC_04299 or GABKBJOC_03474 or GABKBJOC_00537 or GABKBJOC_05383.
- N-(4-aminobenzoyl)-L-glutamate [extracellular space] <=> N-(4-aminobenzoyl)-L-glutamate [periplasm]. p-aminobenzoyl glutamate transport via diffusion (extracellular to periplasm), encoded by GABKBJOC_03474 or GABKBJOC_05383 or GABKBJOC_00537 or GABKBJOC_04299.
- hydron [periplasm] + novobiocin [periplasm] => hydron [cytosol] + novobiocin [extracellular space]. Novobiocin transport via TolC system, encoded by (GABKBJOC_03683 and GABKBJOC_01538 and GABKBJOC_00927) or (GABKBJOC_03683 and GABKBJOC_01538 and GABKBJOC_03682).
- novobiocin [extracellular space] <=> novobiocin [periplasm]. Novobiocin transport via diffusion (extracellular to periplasm), spontaneous (no gene).
- hydron [periplasm] + rifampicin [periplasm] => hydron [cytosol] + rifampicin [extracellular space]. Rifampin transport via TolC system, encoded by (GABKBJOC_03683 and GABKBJOC_01538 and GABKBJOC_03682) or (GABKBJOC_03683 and GABKBJOC_01538 and GABKBJOC_00927).
- rifampicin [extracellular space] <=> rifampicin [periplasm]. Rifampin transport via diffusion (extracellular to periplasm), spontaneous (no gene).

Genes: GABKBJOC_03629, GABKBJOC_02692, GABKBJOC_00725, GABKBJOC_03058, GABKBJOC_04299, GABKBJOC_00537, GABKBJOC_03842, GABKBJOC_03844, GABKBJOC_03843, GABKBJOC_03845, GABKBJOC_03683, GABKBJOC_01538, GABKBJOC_00927, GABKBJOC_03682, GABKBJOC_02220, GABKBJOC_05383, GABKBJOC_03474, GABKBJOC_04814, GABKBJOC_01512, GABKBJOC_01513, GABKBJOC_02610

Subsystem: Transport, Outer Membrane